One subsystem of AGORA 1.03 Lactobacillus paracasei subsp. paracasei ATCC 25302, a genome-scale metabolic model of Lactobacillus paracasei subsp. paracasei ATCC 25302: 62 reactions and 28 genes.

- 2,3-cyclic UMP(1-) + Water => 3-UMP(2-) + proton in the cytosol. 2,3-Cyclic UMP 3-nucleotidohydrolase, encoded by 525337.3.peg.109.
- 2,3-Cyclic CMP + Water => 3-cmp + proton in the cytosol. 2,3-Cyclic CMP 3-nucleotidohydrolase, encoded by 525337.3.peg.109.
- 2,3-Cyclic AMP + Water => 3-AMP(2-) + proton in the cytosol. 2,3-Cyclic AMP 3-nucleotidohydrolase, encoded by 525337.3.peg.109.
- 2,3-Cyclic GMP + Water => 3-GMP + proton in the cytosol. 2,3-Cyclic GMP 3-nucleotidohydrolase, encoded by 525337.3.peg.109.
- AMP + ATP <=> 2 ADP in the cytosol. Adenylate Kinase (EC 2.7.4.3), encoded by 525337.3.peg.2580.
- AMP + GTP <=> ADP + GDP in the cytosol. Adentylate Kinase (GTP) (EC 2.7.4.10, 2.7.4.4), encoded by 525337.3.peg.2580.
- ATP => 3,5-cyclic AMP(1-) + Diphosphate in the cytosol. Adenylate Cyclase (EC 4.6.1.1), encoded by 525337.3.peg.573.
- ADPribose + Water => AMP + 2 proton + alpha-D-Ribose 5-phosphate in the cytosol. ADPribose Diphosphatase (EC 3.6.1.13), encoded by 525337.3.peg.172 or 525337.3.peg.32.
- Water + adenosine 3,5-bismonophosphate(4-) => AMP + hydrogenphosphate in the cytosol. 3, 5-Bisphosphate Nucleotidase (EC 3.1.3.7, 3.1.3.97), no gene assigned.
- ATP + Cytidine => ADP + CMP + proton in the cytosol. ATPcytidine 5-Phosphotransferase (EC 2.7.1.213, 2.7.1.48), encoded by 525337.3.peg.823.
- Cytidine + GTP => CMP + GDP + proton in the cytosol. cytidine kinase (GTP) (EC 2.7.1.213, 2.7.1.48), encoded by 525337.3.peg.823.
- ATP + CMP <=> ADP + CDP in the cytosol. Cytidylate Kinase (CMP) (EC 2.7.4.14, 2.7.4.25), encoded by 525337.3.peg.91.
- AMP + CTP <=> ADP + CDP in the cytosol. adenylate kinase (CTP), encoded by 525337.3.peg.2580.
- ATP + CDP <=> ADP + CTP in the cytosol. Nucleoside-Diphosphate Kinase (ATP:CDP) (EC 2.7.4.6), encoded by 525337.3.peg.2467.
- CTP + Reduced thioredoxin => dCTP + Water + Oxidized thioredoxin in the cytosol. ribonucleoside-triphosphate reductase (CTP) (EC 1.17.4.2), encoded by 525337.3.peg.1742.
- AMP + dCTP <=> ADP + dCDP in the cytosol. adenylate kinase (dCTP), encoded by 525337.3.peg.2580.
- ATP + dCMP <=> ADP + dCDP in the cytosol. Cytidylate Kinase (dCMP) (EC 2.7.4.13, 2.7.4.14, 2.7.4.25), encoded by 525337.3.peg.91.
- ATP + dCDP <=> ADP + dCTP in the cytosol. Nucleoside-Diphosphate Kinase (ATP:dCDP) (EC 2.7.4.6), encoded by 525337.3.peg.2467.
- CDP + Reduced thioredoxin => dCDP + Water + Oxidized thioredoxin in the cytosol. Ribonucleoside-Diphosphate Reductase (CDP) (EC 1.17.4.1), encoded by 525337.3.peg.1019 and 525337.3.peg.1020 and 525337.3.peg.2476.
- 2-deoxyadenosine + Water + proton => Deoxyinosine + Ammonium in the cytosol. Deoxyadenosine Deaminase (EC 3.5.4.4), encoded by 525337.3.peg.1583.
- ATP + 2-deoxyadenosine => ADP + dAMP(2-) + proton in the cytosol. Deoxyadenosine Kinase (EC 2.7.1.145, 2.7.1.74, 2.7.1.76), encoded by 525337.3.peg.258.
- ATP + dAMP(2-) <=> ADP + dADP in the cytosol. ATP:AMP Phosphotransferase Ec:2.7.4.11, encoded by 525337.3.peg.2580.
- AMP + dATP <=> ADP + dADP in the cytosol. adenylate kinase (dATP), encoded by 525337.3.peg.2580.
- dATP + GMP <=> dADP + GDP in the cytosol. guanylate kinase (GMPdATP) (EC 2.7.4.8), encoded by 525337.3.peg.2182 or 525337.3.peg.862.
- ATP + dADP <=> ADP + dATP in the cytosol. Nucleoside-Diphosphate Kinase (ATP:dADP) (EC 2.7.4.6), encoded by 525337.3.peg.2467.
- ATP + Deoxyuridine => ADP + dUMP + proton in the cytosol. Deoxyuridine Kinase (ATP:Deoxyuridine) (EC 2.7.1.145, 2.7.1.21), encoded by 525337.3.peg.305.
- dUMP + 5,10-Methylenetetrahydrofolate => 7,8-Dihydrofolate + dTMP in the cytosol. Thymidylate Synthase (EC 2.1.1.45), encoded by 525337.3.peg.82.
- ATP + dTMP => ADP + dTDP in the cytosol. DTMP Kinase (EC 2.7.4.12, 2.7.4.13, 2.7.4.9), encoded by 525337.3.peg.1532.
- AMP + dTTP <=> ADP + dTDP in the cytosol. adenylate kinase (dTTP), encoded by 525337.3.peg.2580.
- ATP + dTDP <=> ADP + dTTP in the cytosol. Nucleoside-Diphosphate Kinase (ATP:dTDP) (EC 2.7.4.6), encoded by 525337.3.peg.2467.
- ATP + dUMP <=> ADP + dUDP in the cytosol. ATP:dUMP Phosphotransferase, encoded by 525337.3.peg.908.
- AMP + dUTP <=> ADP + dUDP in the cytosol. adenylate kinase (dUTP), encoded by 525337.3.peg.2580.
- ATP + dUDP <=> ADP + dUTP in the cytosol. Nucleoside-Diphosphate Kinase (ATP:dUDP) (EC 2.7.4.6), encoded by 525337.3.peg.2467.
- Deoxyuridine + hydrogenphosphate <=> 2-Deoxy-D-ribose 1-phosphate + uracil in the cytosol. Deoxyuridine Phosphorylase (EC 2.4.2.1, 2.4.2.2, 2.4.2.3), encoded by 525337.3.peg.1038 or 525337.3.peg.1584.
- ATP + GDP <=> ADP + GTP in the cytosol. Nucleoside-Diphosphate Kinase (ATP:GDP) (EC 2.7.4.6), encoded by 525337.3.peg.2467.
- ATP + UDP <=> ADP + UTP in the cytosol. Nucleoside-Diphosphate Kinase (ATP:UDP) (EC 2.7.4.6), encoded by 525337.3.peg.2467.
- ATP + Ammonium + UTP => ADP + CTP + 2 proton + hydrogenphosphate in the cytosol. CTP Synthase (NH3) (EC 6.3.4.2), encoded by 525337.3.peg.1928.
- Cytidine + UTP => CMP + proton + UDP in the cytosol. UTPcytidine 5-phosphotransferase, encoded by 525337.3.peg.823.
- Reduced thioredoxin + UTP => dUTP + Water + Oxidized thioredoxin in the cytosol. ribonucleoside-triphosphate reductase (UTP) (EC 1.17.4.2), encoded by 525337.3.peg.1742.
- AMP + UTP <=> ADP + UDP in the cytosol. Uridine triphosphate:AMP phosphotransferase, encoded by 525337.3.peg.2580.
- Adenosine + hydrogenphosphate <=> Adenine + alpha-D-Ribose 1-phosphate in the cytosol. Purine-Nucleoside Phosphorylase (Adenosine) (EC 2.4.2.1), encoded by 525337.3.peg.1038.
- hydrogenphosphate + xanthosine <=> alpha-D-Ribose 1-phosphate + Xanthine in the cytosol. Purine-Nucleoside Phosphorylase (Xanthosine) (EC 2.4.2.-, 2.4.2.1), encoded by 525337.3.peg.1038.
- ADP + Reduced thioredoxin => dADP + Water + Oxidized thioredoxin in the cytosol. Ribonucleoside-Diphosphate Reductase (ADP) (EC 1.17.4.1), encoded by 525337.3.peg.1019 and 525337.3.peg.1020 and 525337.3.peg.2476.
- GDP + Reduced thioredoxin => dGDP + Water + Oxidized thioredoxin in the cytosol. Ribonucleoside-Diphosphate Reductase (GDP) (EC 1.17.4.1), encoded by 525337.3.peg.1019 and 525337.3.peg.1020 and 525337.3.peg.2476.
- AMP + dGTP <=> ADP + dGDP in the cytosol. adenylate kinase (dGTP), encoded by 525337.3.peg.2580.
- ATP + dGMP <=> ADP + dGDP in the cytosol. Deoxyguanylate Kinase (dGMP:ATP) (EC 2.7.4.12, 2.7.4.13, 2.7.4.8), encoded by 525337.3.peg.2182 or 525337.3.peg.862.
- ATP + dGDP <=> ADP + dGTP in the cytosol. Nucleoside-Diphosphate Kinase (ATP:dGDP) (EC 2.7.4.6), encoded by 525337.3.peg.2467.
- dGTP + Water => Deoxyguanosine + triphosphate(5-) in the cytosol. Nucleoside triphosphate tripolyhydrolase (EC 3.1.5.1), encoded by 525337.3.peg.1923.
- ATP + Deoxyguanosine => ADP + dGMP + proton in the cytosol. ATP:Deoxyguanosine 5-Phosphotransferase, encoded by 525337.3.peg.258.
- AMP + triphosphate(5-) <=> ADP + Diphosphate in the cytosol. adenylate kinase (Inorganic triphosphate) (EC 2.7.4.3), encoded by 525337.3.peg.2580.
- Reduced thioredoxin + UDP => dUDP + Water + Oxidized thioredoxin in the cytosol. Ribonucleoside-Diphosphate Reductase (UDP) (EC 1.17.4.1), encoded by 525337.3.peg.1019 and 525337.3.peg.1020 and 525337.3.peg.2476.
- ATP + Reduced thioredoxin => dATP + Water + Oxidized thioredoxin in the cytosol. ribonucleoside-triphosphate reductase (ATP) (EC 1.17.4.2), encoded by 525337.3.peg.1742.
- GTP + Reduced thioredoxin => dGTP + Water + Oxidized thioredoxin in the cytosol. ribonucleoside-triphosphate reductase (GTP) (EC 1.17.4.2), encoded by 525337.3.peg.1742.
- ATP + Thymidine => ADP + dTMP + proton in the cytosol. Thymidine Kinase (ATP:Thymidine) (EC 2.7.1.145, 2.7.1.21), encoded by 525337.3.peg.305.
- ATP + UMP <=> ADP + UDP in the cytosol. UMP Kinase (EC 2.7.4.14, 2.7.4.22, 2.7.4.4), encoded by 525337.3.peg.908.
- L-aspartate(1-) + GTP + IMP => N6-(1,2-Dicarboxyethyl)-AMP + GDP + 2 proton + hydrogenphosphate in the cytosol. Adenylosuccinate Synthase (EC 6.3.4.4), encoded by 525337.3.peg.1752.
- Cytidine + ITP(3-) => CMP + proton + IDP(3-) in the cytosol. ITPcytidine 5-phosphotransferase, encoded by 525337.3.peg.91.
- ATP + IDP(3-) <=> ADP + ITP(3-) in the cytosol. Nucleoside-Diphosphate Kinase (ATP:IDP) (EC 2.7.4.6), encoded by 525337.3.peg.2467.
- ATP + GMP <=> ADP + GDP in the cytosol. Guanylate Kinase (GMP:ATP) (EC 2.7.4.8), encoded by 525337.3.peg.2182 or 525337.3.peg.862.
- GMP + 2 proton + Nicotinamide adenine dinucleotide phosphate - reduced => IMP + Nicotinamide adenine dinucleotide phosphate + Ammonium in the cytosol. GMP Reductase (EC 1.7.1.7), encoded by 525337.3.peg.563.
- Water + IMP + Nicotinamide adenine dinucleotide => proton + Nicotinamide adenine dinucleotide - reduced + Xanthosine 5-phosphate in the cytosol. IMP Dehydrogenase (EC 1.1.1.205), encoded by 525337.3.peg.2702.
- ATP + L-glutamine + Water + Xanthosine 5-phosphate => AMP + L-glutamate(1-) + GMP + 2 proton + Diphosphate in the cytosol. GMP Synthase (EC 6.3.5.2), encoded by 525337.3.peg.2230.

Genes: 525337.3.peg.109, 525337.3.peg.2580, 525337.3.peg.573, 525337.3.peg.172, 525337.3.peg.32, 525337.3.peg.1752, 525337.3.peg.1928, 525337.3.peg.823, 525337.3.peg.91, 525337.3.peg.1583, 525337.3.peg.258, 525337.3.peg.2182, 525337.3.peg.862, 525337.3.peg.1532, 525337.3.peg.305, 525337.3.peg.1038, 525337.3.peg.1584, 525337.3.peg.563, 525337.3.peg.2230, 525337.3.peg.2702, 525337.3.peg.2467, 525337.3.peg.1923, 525337.3.peg.1019, 525337.3.peg.1020, 525337.3.peg.2476, 525337.3.peg.1742, 525337.3.peg.82, 525337.3.peg.908

Subsystem: Nucleotide interconversion